Exchange and demand reactions in Listeria monocytogenes serotype 4b str. 81-0592
Subsystem of 1196160.3 (emmamglass/PATHGENN), a genome-scale metabolic model of Listeria monocytogenes serotype 4b str. 81-0592. It holds 51 reactions.

Boundary reactions, cytosol, leaves the system: Biomass.

Boundary reactions, extracellular, both ways: Deoxyadenosine; Nitrate; Ca2+; Riboflavin; L-Leucine; L-Histidine; H2O; Sulfate; PAN; Cl-; K+; Tetrathionate; L-Tryptophan; Deoxyuridine; Nicotinamide; L-Tyrosine; Mg; L-Proline; Thiamin; L-Glutamate; BIOT; Thyminose; Pyridoxol; L-Methionine; Fe2+; Mn2+; Co2+; L-Phenylalanine; Phosphate; Trithionate; Na+; L-Valine; Folate; H+; Sulfite; methymenaquinol 7; Nitrite; Menaquinol 8; L-Alanine; L-Arginine; L-Asparagine; L-Aspartate; L-Cysteine; L-Glutamine; Glycine; L-Isoleucine; L-Lysine; L-Serine; L-Threonine; D-Glucose.